A KEGG organism pathway
Organism: Vibrio ziniensis (Prokaryotes > Bacteria > other Gammaproteobacteria > Vibrio)
The steps and any description are KEGG's general ones. This genome's genes are matched to them by orthology.
Only part of this genome's gene assignments is listed here. (part 7 of 7)

Further reactions:
- 3,4-Dihydroxymandelaldehyde <=> 3,4-Dihydroxyphenylethyleneglycol. 3,4-Dihydroxyphenylethyleneglycol + NAD+ <=> 3,4-Dihydroxymandelaldehyde + NADH + H+ (R04880, EC 1.1.1.1). Catalysed by acetaldehyde dehydrogenase / alcohol dehydrogenase: adhE.
- L-Glutamate 5-semialdehyde <=> L-Glutamate. L-Glutamate 5-semialdehyde + NAD+ + H2O <=> L-Glutamate + NADH + H+ (R00245, EC 1.2.1.88). Catalysed by RHH-type transcriptional regulator, proline utilization regulon repressor / proline dehydrogenase / delta 1-pyrroline-5-carboxylate dehydrogenase: putA.
- 3'-Phosphoadenylyl sulfate <=> Adenylyl sulfate. 3'-Phosphoadenylyl sulfate + H2O <=> Adenylyl sulfate + Orthophosphate (R00508, EC 3.1.3.7). Catalysed by 3'(2'), 5'-bisphosphate nucleotidase: cysQ (G5S32_00755).
- Parapyruvate <=> Pyruvate. Parapyruvate <=> 2 Pyruvate (R00008, EC 4.1.3.17). Catalysed by 4-hydroxy-4-methyl-2-oxoglutarate aldolase: ligK (G5S32_20210).
- D-Galactose <=> D-Tagatose (R13545, EC 5.3.1.4). Catalysed by L-arabinose isomerase: araA.
- UDP-L-arabinose <=> UDP-L-arabinofuranose (R09009, EC 5.4.99.9). Catalysed by UDP-galactopyranose mutase: glf.
- Lactose <=> alpha-D-Glucose + D-Galactose. Lactose + H2O <=> alpha-D-Glucose + D-Galactose (R01678, EC 3.2.1.23). Catalysed by beta-galactosidase: G5S32_07875.
- Raffinose <=> Melibiose. Raffinose + H2O <=> Melibiose + D-Fructose (R02410, EC 3.2.1.26). Catalysed by beta-fructofuranosidase: G5S32_09365.
- Stachyose <=> D-Gal alpha 1->6D-Gal alpha 1->6D-Glucose. Stachyose + H2O <=> D-Gal alpha 1->6D-Gal alpha 1->6D-Glucose + D-Fructose (R03635, EC 3.2.1.26). Catalysed by beta-fructofuranosidase: G5S32_09365.
- sn-Glycerol 3-phosphate <=> Glycerone phosphate. sn-Glycerol 3-phosphate + NAD+ <=> Glycerone phosphate + NADH + H+ (R00842, EC 1.1.1.94). Catalysed by glycerol-3-phosphate dehydrogenase (NAD(P)+): gpsA (G5S32_01115).
- sn-Glycerol 3-phosphate <=> Glycerone phosphate. sn-Glycerol 3-phosphate + NADP+ <=> Glycerone phosphate + NADPH + H+ (R00844, EC 1.1.1.94). Catalysed by glycerol-3-phosphate dehydrogenase (NAD(P)+): gpsA.
- sn-Glycerol 3-phosphate <=> Glycerol. ATP + Glycerol <=> ADP + sn-Glycerol 3-phosphate (R00847, EC 2.7.1.30). Catalysed by glycerol kinase: glpK (G5S32_09470), G5S32_21115.
- sn-Glycerol 3-phosphate <=> Glycerone phosphate. sn-Glycerol 3-phosphate + FAD <=> Glycerone phosphate + FADH2 (R00848, EC 1.1.5.3). Catalysed by glycerol-3-phosphate dehydrogenase: glpA (G5S32_09455); glycerol-3-phosphate dehydrogenase subunit B: glpB (G5S32_09450); glycerol-3-phosphate dehydrogenase subunit C: glpC (G5S32_09445).
- sn-Glycerol 3-phosphate <=> 1-Acyl-sn-glycerol 3-phosphate. Acyl phosphate + sn-Glycerol 3-phosphate <=> 1-Acyl-sn-glycerol 3-phosphate + Orthophosphate (R12241, EC 2.3.1.275). Catalysed by acyl phosphate:glycerol-3-phosphate acyltransferase: plsY (G5S32_12300).
- 1,2-Diacyl-sn-glycerol <=> Phosphatidate. ATP + 1,2-Diacyl-sn-glycerol <=> ADP + Phosphatidate (R02240, EC 2.7.1.107). Catalysed by diacylglycerol kinase (ATP): G5S32_18250.
- N-Acetyl-D-glucosamine 6-phosphate <=> D-Glucosamine 6-phosphate. N-Acetyl-D-glucosamine 6-phosphate + H2O <=> D-Glucosamine 6-phosphate + Acetate (R02059, EC 3.5.1.25). Catalysed by N-acetylglucosamine-6-phosphate deacetylase: nagA (G5S32_04120).
- N-Acetyl-D-glucosamine 6-phosphate <=> N-Acetylmuramic acid 6-phosphate. (R)-Lactate + N-Acetyl-D-glucosamine 6-phosphate <=> N-Acetylmuramic acid 6-phosphate + H2O (R08555, EC 4.2.1.126). Catalysed by N-acetylmuramic acid 6-phosphate etherase: murQ (G5S32_17310).
- Pectate <=> 4-(4-Deoxy-alpha-D-gluc-4-enuronosyl)-D-galacturonate. Pectate <=> 4-(4-Deoxy-alpha-D-gluc-4-enuronosyl)-D-galacturonate + Pectate (R02361, EC 4.2.2.2, 4.2.2.9). Catalysed by pectate lyase: G5S32_01035, G5S32_04435; pectate disaccharide-lyase: G5S32_19215.
- 4-(4-Deoxy-alpha-D-gluc-4-enuronosyl)-D-galacturonate <=> 5-Dehydro-4-deoxy-D-glucuronate. 4-(4-Deoxy-alpha-D-gluc-4-enuronosyl)-D-galacturonate <=> 2 5-Dehydro-4-deoxy-D-glucuronate (R04382, EC 4.2.2.6). Catalysed by oligogalacturonide lyase: G5S32_19200.
- 5-Dehydro-4-deoxy-D-glucuronate <=> (4S)-4,6-Dihydroxy-2,5-dioxohexanoate (R04383, EC 5.3.1.17). Catalysed by 4-deoxy-L-threo-5-hexosulose-uronate ketol-isomerase: kduI (G5S32_06250).
- Digalacturonate <=> 4-Deoxy-L-threo-hex-4-enopyranuronate. Digalacturonate <=> 4-Deoxy-L-threo-hex-4-enopyranuronate + D-Galacturonate (R13198, EC 4.2.2.6). Catalysed by oligogalacturonide lyase: G5S32_19200.
- Ethanolamine <=> Acetaldehyde. Ethanolamine <=> Acetaldehyde + Ammonia (R00749, EC 4.3.1.7). Catalysed by ethanolamine ammonia-lyase large subunit: G5S32_20765.
- CDP-diacylglycerol <=> Phosphatidylglycerophosphate. CDP-diacylglycerol + sn-Glycerol 3-phosphate <=> CMP + Phosphatidylglycerophosphate (R01801, EC 2.7.8.5). Catalysed by CDP-diacylglycerol---glycerol-3-phosphate 3-phosphatidyltransferase: pgsA (G5S32_05930).
- Phosphatidylglycerophosphate <=> Phosphatidylglycerol. Phosphatidylglycerophosphate + H2O <=> Phosphatidylglycerol + Orthophosphate (R02029, EC 3.1.3.27). Catalysed by phosphatidylglycerophosphatase A: pgpA (G5S32_11275).
- Cardiolipin <=> Phosphatidylglycerol. 2 Phosphatidylglycerol <=> Cardiolipin + Glycerol (R07390, EC 2.7.8.-). Catalysed by cardiolipin synthase A/B: cls (G5S32_08520).
- D-Glucose 6-phosphate <=> D-Fructose 6-phosphate (R00771, EC 5.3.1.9). Catalysed by glucose-6-phosphate isomerase: pgi.
- Lactosylceramide <=> Glucosylceramide. Lactosylceramide + H2O <=> Glucosylceramide + D-Galactose (R03355, EC 3.2.1.23). Catalysed by beta-galactosidase: G5S32_07875.
- Cys-Gly <=> Glycine + L-Cysteine. Cys-Gly + H2O <=> L-Cysteine + Glycine (R00899, EC 3.4.11.1, 3.4.11.2, 3.4.11.23). Catalysed by leucyl aminopeptidase: pepA (G5S32_01810); aminopeptidase N: pepN (G5S32_06965); PepB aminopeptidase: pepB (G5S32_03325).
- R-S-Cysteinylglycine <=> S-Substituted L-cysteine. R-S-Cysteinylglycine + H2O <=> S-Substituted L-cysteine + Glycine (R04951, EC 3.4.11.1, 3.4.11.2, 3.4.11.23). Catalysed by leucyl aminopeptidase: pepA; aminopeptidase N: pepN; PepB aminopeptidase: pepB.
- Glutathione disulfide <=> Glutathione. 2 Glutathione + NADP+ <=> Glutathione disulfide + NADPH + H+ (R00115, EC 1.8.1.7). Catalysed by glutathione reductase (NADPH): gorA (G5S32_00385).
- Glutathione disulfide <=> Glutathione. Hydrogen peroxide + 2 Glutathione <=> Glutathione disulfide + 2 H2O (R00274, EC 1.11.1.9). Catalysed by glutathione peroxidase: btuE (G5S32_19310).
- 4-Carboxy-4-hydroxy-2-oxoadipate <=> Oxaloacetate. 4-Carboxy-4-hydroxy-2-oxoadipate <=> Oxaloacetate + Pyruvate (R00350, EC 4.1.3.17). Catalysed by 4-hydroxy-4-methyl-2-oxoglutarate aldolase: ligK.
- L-Asparagine <=> L-Aspartate. L-Asparagine + H2O <=> L-Aspartate + Ammonia (R00485, EC 3.5.1.1). Catalysed by L-asparaginase: ansA (G5S32_10015); L-asparaginase / beta-aspartyl-peptidase: G5S32_01320.
- L-Asparagine <=> L-Aspartate. ATP + L-Aspartate + L-Glutamine + H2O <=> AMP + Diphosphate + L-Asparagine + L-Glutamate (R00578, EC 6.3.5.4). Catalysed by asparagine synthase (glutamine-hydrolysing): asnB (G5S32_04105), G5S32_21425.
- ITP <=> IDP. ITP + H2O <=> IDP + Orthophosphate (R00719, EC 3.6.1.73). Catalysed by inosine/xanthosine triphosphatase: yjjX (G5S32_03005).
- ITP <=> IMP. ITP + H2O <=> IMP + Diphosphate (R00720, EC 3.6.1.66, 3.6.1.8). Catalysed by nucleoside triphosphate diphosphatase: mazG.
- ITP <=> IDP. ATP + IDP <=> ADP + ITP (R00722, EC 2.7.4.6). Catalysed by nucleoside-diphosphate kinase: ndk.
- Ethanol <=> Acetaldehyde. Ethanol + NAD+ <=> Acetaldehyde + NADH + H+ (R00754, EC 1.1.1.1). Catalysed by acetaldehyde dehydrogenase / alcohol dehydrogenase: adhE.
- D-Ribose <=> D-Ribose 5-phosphate. ATP + D-Ribose <=> ADP + D-Ribose 5-phosphate (R01051, EC 2.7.1.15). Catalysed by ribokinase: rbsK (G5S32_08490).
- ADP-ribose <=> D-Ribose 5-phosphate. ADP-ribose + H2O <=> AMP + D-Ribose 5-phosphate (R01054, EC 3.6.1.13, 3.6.1.-). Catalysed by ADP-ribose diphosphatase: nudF (G5S32_02315); ADP compounds hydrolase: nudE (G5S32_00760).
- Butanal <=> Butanoyl-CoA. Butanal + CoA + NAD+ <=> Butanoyl-CoA + NADH + H+ (R01172, EC 1.2.1.10). Catalysed by acetaldehyde dehydrogenase / alcohol dehydrogenase: adhE.
- Cob(I)alamin <=> Cobamide coenzyme. ATP + Cob(I)alamin <=> Triphosphate + Cobamide coenzyme (R01492, EC 2.5.1.17). Catalysed by cob(I)alamin adenosyltransferase: cobO.
- Deoxycytidine <=> dCMP. dCMP + H2O <=> Deoxycytidine + Orthophosphate (R01664, EC 3.1.3.5, 3.1.3.89, 3.1.3.-). Catalysed by 5'/3'-nucleotidase: surE; 5'-deoxynucleotidase: yfbR; pyrimidine 5'-nucleotidase: yjjG.
- Butanoic acid <=> Butanoyl-CoA. Butanoyl-CoA + Acetate <=> Butanoic acid + Acetyl-CoA (R01179, EC 2.8.3.8). Catalysed by acetate CoA/acetoacetate CoA-transferase alpha subunit: G5S32_06545, G5S32_20495; acetate CoA/acetoacetate CoA-transferase beta subunit: G5S32_06550.
- Pyridoxal <=> Pyridoxamine. Pyridoxamine + H2O + Oxygen <=> Pyridoxal + Ammonia + Hydrogen peroxide (R01710, EC 1.4.3.5). Catalysed by pyridoxamine 5'-phosphate oxidase: pdxH.
- Pyridoxal <=> Pyridoxine. Pyridoxine + Oxygen <=> Pyridoxal + Hydrogen peroxide (R01711, EC 1.4.3.5). Catalysed by pyridoxamine 5'-phosphate oxidase: pdxH.
- O-Acetyl-L-homoserine <=> L-Homoserine. Acetyl-CoA + L-Homoserine <=> CoA + O-Acetyl-L-homoserine (R01776, EC 2.3.1.31). Catalysed by homoserine O-succinyltransferase/O-acetyltransferase: metA.
- O-Acetyl-L-homoserine <=> L-Homocysteine. O-Acetyl-L-homoserine + Thiosulfate + Thioredoxin + H+ <=> L-Homocysteine + Sulfite + Thioredoxin disulfide + Acetate (R02026). Catalysed by cystathionine gamma-synthase: G5S32_00940.
- Mannitol <=> D-Mannitol 1-phosphate. D-Mannitol 1-phosphate + H2O <=> Mannitol + Orthophosphate (R02167, EC 3.1.3.22). Catalysed by mannitol-1-/sugar-/sorbitol-6-/2-deoxyglucose-6-phosphatase: hxpB (G5S32_09595).
- Nicotinamide-beta-riboside <=> Nicotinamide. Nicotinamide-beta-riboside + Orthophosphate <=> Nicotinamide + alpha-D-Ribose 1-phosphate (R02294, EC 2.4.2.1). Catalysed by purine-nucleoside phosphorylase: deoD.
- Nicotinamide-beta-riboside <=> Nicotinamide D-ribonucleotide. Nicotinamide D-ribonucleotide + H2O <=> Nicotinamide-beta-riboside + Orthophosphate (R02323, EC 3.1.3.5). Catalysed by 5'/3'-nucleotidase: surE.
- Nicotinamide D-ribonucleotide <=> NAD+. NAD+ + H2O <=> AMP + Nicotinamide D-ribonucleotide (R00103, EC 3.6.1.22, 3.6.1.9). Catalysed by NAD+ diphosphatase: nudC; nucleoside triphosphate diphosphatase: mazG.
- Nicotinamide D-ribonucleotide <=> Nicotinate D-ribonucleotide. Nicotinamide D-ribonucleotide + H2O <=> Nicotinate D-ribonucleotide + Ammonia (R02322, EC 3.5.1.42). Catalysed by nicotinamide-nucleotide amidase: pncC (G5S32_12210).
- Propane-1,2-diol <=> Propanal. Propane-1,2-diol <=> Propanal + H2O (R02376, EC 4.2.1.28). Catalysed by propanediol dehydratase large subunit: pduC (G5S32_07675); propanediol dehydratase small subunit: pduE (G5S32_07685).
- Propane-1-ol <=> Propanal. Propane-1-ol + NAD+ <=> Propanal + NADH + H+ (R02377, EC 1.1.1.202). Catalysed by 1-propanol dehydrogenase: G5S32_07730.
- L-Rhamnose <=> L-Rhamnulose (R02437, EC 5.3.1.14). Catalysed by L-rhamnose isomerase: G5S32_14600.
- L-Rhamnulose <=> L-Rhamnulose 1-phosphate. ATP + L-Rhamnulose <=> ADP + L-Rhamnulose 1-phosphate (R03014, EC 2.7.1.5). Catalysed by rhamnulokinase: rhaB.
- L-Rhamnulose 1-phosphate <=> Glycerone phosphate. L-Rhamnulose 1-phosphate <=> Glycerone phosphate + (S)-Lactaldehyde (R02263, EC 4.1.2.19). Catalysed by rhamnulose-1-phosphate aldolase: rhaD.
- Deoxycytidine <=> Deoxyuridine. Deoxycytidine + H2O <=> Deoxyuridine + Ammonia (R02485, EC 3.5.4.5). Catalysed by cytidine deaminase: cdd.
- Deoxyuridine <=> dUMP. ATP + Deoxyuridine <=> ADP + dUMP (R02099, EC 2.7.1.21). Catalysed by thymidine kinase: G5S32_08695.
- Deoxyuridine <=> dUMP. dUMP + H2O <=> Deoxyuridine + Orthophosphate (R02102, EC 3.1.3.5, 3.1.3.89, 3.1.3.-). Catalysed by 5'/3'-nucleotidase: surE; 5'-deoxynucleotidase: yfbR; pyrimidine 5'-nucleotidase: yjjG.
- Deoxyuridine <=> Uracil. Deoxyuridine + Orthophosphate <=> Uracil + 2-Deoxy-D-ribose 1-phosphate (R02484, EC 2.4.2.3, 2.4.2.4, 2.4.2.1). Catalysed by uridine phosphorylase: udp; thymidine phosphorylase: deoA; purine-nucleoside phosphorylase: deoD.
- (R)-S-Lactoylglutathione <=> Methylglyoxal. (R)-S-Lactoylglutathione <=> Glutathione + Methylglyoxal (R02530, EC 4.4.1.5). Catalysed by lactoylglutathione lyase: gloA (G5S32_04185).
- beta-D-Fructose 6-phosphate <=> alpha-D-Glucose 6-phosphate. alpha-D-Glucose 6-phosphate <=> beta-D-Fructose 6-phosphate (R02740, EC 5.3.1.9). Catalysed by glucose-6-phosphate isomerase: pgi.
- 2-Deoxy-D-ribose 5-phosphate <=> D-Glyceraldehyde 3-phosphate. 2-Deoxy-D-ribose 5-phosphate <=> D-Glyceraldehyde 3-phosphate + Acetaldehyde (R01066, EC 4.1.2.4). Catalysed by deoxyribose-phosphate aldolase: deoC (G5S32_11710).
- 2-Deoxy-D-ribose 5-phosphate <=> Deoxyribose. 2-Deoxy-D-ribose 5-phosphate + ADP <=> Deoxyribose + ATP (R02750, EC 2.7.1.15). Catalysed by ribokinase: rbsK.
- (3R)-3-Hydroxyacyl-[acyl-carrier protein] <=> trans-2,3-Dehydroacyl-[acyl-carrier protein]. (3R)-3-Hydroxyacyl-[acyl-carrier protein] <=> trans-2,3-Dehydroacyl-[acyl-carrier protein] + H2O (R10208, EC 4.2.1.59). Catalysed by 3-hydroxyacyl-[acyl-carrier protein] dehydratase / trans-2-decenoyl-[acyl-carrier protein] isomerase: fabA; 3-hydroxyacyl-[acyl-carrier-protein] dehydratase: fabZ.
- UDP-N-acetylmuramoyl-L-alanyl-gamma-D-glutamyl-L-lysine <=> UDPMurNAc(oyl-L-Ala-D-gamma-Glu-L-Lys-D-Ala-D-Ala). ATP + UDP-N-acetylmuramoyl-L-alanyl-gamma-D-glutamyl-L-lysine + D-Alanyl-D-alanine <=> ADP + Orthophosphate + UDPMurNAc(oyl-L-Ala-D-gamma-Glu-L-Lys-D-Ala-D-Ala) (R04573, EC 6.3.2.10). Catalysed by UDP-N-acetylmuramoyl-tripeptide--D-alanyl-D-alanine ligase: murF.
- UDPMurNAc(oyl-L-Ala-D-gamma-Glu-L-Lys-D-Ala-D-Ala) <=> MurAc(oyl-L-Ala-D-gamma-Glu-L-Lys-D-Ala-D-Ala)-diphospho-undecaprenol. UDPMurNAc(oyl-L-Ala-D-gamma-Glu-L-Lys-D-Ala-D-Ala) + di-trans,poly-cis-Undecaprenyl phosphate <=> UMP + MurAc(oyl-L-Ala-D-gamma-Glu-L-Lys-D-Ala-D-Ala)-diphospho-undecaprenol (R05629, EC 2.7.8.13). Catalysed by phospho-N-acetylmuramoyl-pentapeptide-transferase: mraY.
- MurAc(oyl-L-Ala-D-gamma-Glu-L-Lys-D-Ala-D-Ala)-diphospho-undecaprenol <=> Undecaprenyl-diphospho-N-acetylmuramoyl-(N-acetylglucosamine)-L-alanyl-gamma-D-glutamyl-L-lysyl-D-alanyl-D-alanine. MurAc(oyl-L-Ala-D-gamma-Glu-L-Lys-D-Ala-D-Ala)-diphospho-undecaprenol + UDP-N-acetyl-alpha-D-glucosamine <=> Undecaprenyl-diphospho-N-acetylmuramoyl-(N-acetylglucosamine)-L-alanyl-gamma-D-glutamyl-L-lysyl-D-alanyl-D-alanine + UDP (R05662, EC 2.4.1.227). Catalysed by UDP-N-acetylglucosamine--N-acetylmuramyl-(pentapeptide) pyrophosphoryl-undecaprenol N-acetylglucosamine transferase: murG.
- 3-Mercaptolactate <=> Mercaptopyruvate. 3-Mercaptolactate + NAD+ <=> Mercaptopyruvate + NADH + H+ (R03104, EC 1.1.1.27). Catalysed by L-lactate dehydrogenase: G5S32_07425.
- UDP-N-acetylmuramoyl-L-alanine <=> UDP-N-acetylmuramate. ATP + UDP-N-acetylmuramate + L-Alanine <=> ADP + Orthophosphate + UDP-N-acetylmuramoyl-L-alanine (R03193, EC 6.3.2.8). Catalysed by UDP-N-acetylmuramate--alanine ligase: murC (G5S32_11935).
- O-Acetyl-L-homoserine <=> L-Cystathionine. O-Acetyl-L-homoserine + L-Cysteine <=> L-Cystathionine + Acetate (R03217, EC 2.5.1.48). Catalysed by cystathionine gamma-synthase: G5S32_00940.
- 2-Carboxy-2,5-dihydro-5-oxofuran-2-acetate <=> 3-Carboxy-cis,cis-muconate (R03307, EC 5.5.1.2). Catalysed by 3-carboxy-cis,cis-muconate cycloisomerase: G5S32_18215.
- 2',3'-Cyclic AMP <=> 3'-AMP. 2',3'-Cyclic AMP + H2O <=> 3'-AMP (R03537, EC 3.1.4.16). Catalysed by 2',3'-cyclic-nucleotide 2'-phosphodiesterase / 3'-nucleotidase: cpdB (G5S32_01520).
- 3'-AMP <=> Adenosine. 3'-AMP + H2O <=> Adenosine + Orthophosphate (R01562, EC 3.1.3.6). Catalysed by 2',3'-cyclic-nucleotide 2'-phosphodiesterase / 3'-nucleotidase: cpdB; 5'/3'-nucleotidase: surE.
- 2',3'-Cyclic UMP <=> 3'-UMP. 2',3'-Cyclic UMP + H2O <=> 3'-UMP (R03538, EC 3.1.4.16). Catalysed by 2',3'-cyclic-nucleotide 2'-phosphodiesterase / 3'-nucleotidase: cpdB.
- 3'-UMP <=> Uridine. 3'-UMP + H2O <=> Uridine + Orthophosphate (R01877, EC 3.1.3.6). Catalysed by 2',3'-cyclic-nucleotide 2'-phosphodiesterase / 3'-nucleotidase: cpdB; 5'/3'-nucleotidase: surE.
- Carbamate <=> Carbamoyl phosphate. ATP + Carbamate <=> ADP + Carbamoyl phosphate (R01395, EC 6.3.5.5). Catalysed by carbamoyl-phosphate synthase large subunit: carB; carbamoyl-phosphate synthase small subunit: carA.
- Glutaminyl-tRNA <=> L-Glutamine. ATP + L-Glutamine + tRNA(Gln) <=> AMP + Diphosphate + Glutaminyl-tRNA (R03652, EC 6.1.1.18). Catalysed by glutaminyl-tRNA synthetase: glnS (G5S32_04130).
- Phylloquinone <=> Phylloquinol. Phylloquinone + NADH + H+ <=> Phylloquinol + NAD+ (R03816, EC 1.6.5.2). Catalysed by NAD(P)H dehydrogenase (quinone): wrbA.
- 2',3'-Cyclic CMP <=> 3'-CMP. 2',3'-Cyclic CMP + H2O <=> 3'-CMP (R03929, EC 3.1.4.16). Catalysed by 2',3'-cyclic-nucleotide 2'-phosphodiesterase / 3'-nucleotidase: cpdB.
- 3'-CMP <=> Cytidine. 3'-CMP + H2O <=> Cytidine + Orthophosphate (R02370, EC 3.1.3.6). Catalysed by 2',3'-cyclic-nucleotide 2'-phosphodiesterase / 3'-nucleotidase: cpdB; 5'/3'-nucleotidase: surE.
- 3-Hydroxyisovaleryl-CoA <=> 3-Methylcrotonyl-CoA. 3-Hydroxyisovaleryl-CoA <=> 3-Methylcrotonyl-CoA + H2O (R04137, EC 4.2.1.17). Catalysed by 3-hydroxyacyl-CoA dehydrogenase / enoyl-CoA hydratase / 3-hydroxybutyryl-CoA epimerase: fadJ; 3-hydroxyacyl-CoA dehydrogenase / enoyl-CoA hydratase / 3-hydroxybutyryl-CoA epimerase / enoyl-CoA isomerase: fadB.
- (2S,3S)-3-Hydroxy-2-methylbutanoyl-CoA <=> 2-Methylacetoacetyl-CoA. (2S,3S)-3-Hydroxy-2-methylbutanoyl-CoA + NAD+ <=> 2-Methylacetoacetyl-CoA + NADH + H+ (R04203, EC 1.1.1.35). Catalysed by 3-hydroxyacyl-CoA dehydrogenase / enoyl-CoA hydratase / 3-hydroxybutyryl-CoA epimerase: fadJ; 3-hydroxyacyl-CoA dehydrogenase / enoyl-CoA hydratase / 3-hydroxybutyryl-CoA epimerase / enoyl-CoA isomerase: fadB.
- (2S,3S)-3-Hydroxy-2-methylbutanoyl-CoA <=> 2-Methylbut-2-enoyl-CoA. (2S,3S)-3-Hydroxy-2-methylbutanoyl-CoA <=> 2-Methylbut-2-enoyl-CoA + H2O (R04204, EC 4.2.1.17). Catalysed by 3-hydroxyacyl-CoA dehydrogenase / enoyl-CoA hydratase / 3-hydroxybutyryl-CoA epimerase: fadJ; 3-hydroxyacyl-CoA dehydrogenase / enoyl-CoA hydratase / 3-hydroxybutyryl-CoA epimerase / enoyl-CoA isomerase: fadB.
- 2-Hydroxy-2-hydropyrone-4,6-dicarboxylate <=> 2-Pyrone-4,6-dicarboxylate. 2-Hydroxy-2-hydropyrone-4,6-dicarboxylate + NAD+ <=> 2-Pyrone-4,6-dicarboxylate + NADH + H+ (R04278, EC 1.1.1.312). Catalysed by 2-hydroxy-4-carboxymuconate semialdehyde hemiacetal dehydrogenase: G5S32_20230.
- 2-Hydroxy-2-hydropyrone-4,6-dicarboxylate <=> 2-Pyrone-4,6-dicarboxylate. 2-Hydroxy-2-hydropyrone-4,6-dicarboxylate + NADP+ <=> 2-Pyrone-4,6-dicarboxylate + NADPH + H+ (R04279, EC 1.1.1.312). Catalysed by 2-hydroxy-4-carboxymuconate semialdehyde hemiacetal dehydrogenase: G5S32_20230.
- L-Selenocysteine <=> L-Selenocystathionine. O-Phosphorylhomoserine + L-Selenocysteine <=> L-Selenocystathionine + Orthophosphate (R04944, EC 2.5.1.48). Catalysed by cystathionine gamma-synthase: G5S32_00940.
- Selenohomocysteine <=> L-Selenomethionine. Selenohomocysteine + 5-Methyltetrahydropteroyltri-L-glutamate <=> L-Selenomethionine + Tetrahydropteroyltri-L-glutamate (R09365, EC 2.1.1.13, 2.1.1.14). Catalysed by 5-methyltetrahydrofolate--homocysteine methyltransferase: metH; 5-methyltetrahydropteroyltriglutamate--homocysteine methyltransferase: metE.
- L-Selenomethionine <=> Selenomethionyl-tRNA(Met). ATP + L-Selenomethionine + tRNA(Met) <=> AMP + Diphosphate + Selenomethionyl-tRNA(Met) (R04773, EC 6.1.1.10). Catalysed by methionyl-tRNA synthetase: metG (G5S32_04305).
- L-Selenocysteine <=> L-Selenocystathionine. O-Succinyl-L-homoserine + L-Selenocysteine <=> L-Selenocystathionine + Succinate (R04946, EC 2.5.1.48). Catalysed by cystathionine gamma-synthase: G5S32_00940.
- 2',3'-Cyclic GMP <=> Guanosine 3'-phosphate. 2',3'-Cyclic GMP + H2O <=> Guanosine 3'-phosphate (R05135, EC 3.1.4.16). Catalysed by 2',3'-cyclic-nucleotide 2'-phosphodiesterase / 3'-nucleotidase: cpdB.
- Guanosine 3'-phosphate <=> Guanosine. Guanosine 3'-phosphate + H2O <=> Guanosine + Orthophosphate (R02148, EC 3.1.3.6). Catalysed by 2',3'-cyclic-nucleotide 2'-phosphodiesterase / 3'-nucleotidase: cpdB; 5'/3'-nucleotidase: surE.
- trans-3-Chloroallyl aldehyde <=> trans-3-Chloro-2-propene-1-ol. trans-3-Chloro-2-propene-1-ol + NAD+ <=> trans-3-Chloroallyl aldehyde + NADH + H+ (R05233, EC 1.1.1.1). Catalysed by acetaldehyde dehydrogenase / alcohol dehydrogenase: adhE.
- cis-3-Chloroallyl aldehyde <=> cis-3-Chloro-2-propene-1-ol. cis-3-Chloro-2-propene-1-ol + NAD+ <=> cis-3-Chloroallyl aldehyde + NADH + H+ (R05234, EC 1.1.1.1). Catalysed by acetaldehyde dehydrogenase / alcohol dehydrogenase: adhE.
- D-Galactarate <=> 5-Dehydro-4-deoxy-D-glucarate. D-Galactarate <=> 5-Dehydro-4-deoxy-D-glucarate + H2O (R05608, EC 4.2.1.42). Catalysed by galactarate dehydratase: garD (G5S32_18935).
- Reduced riboflavin <=> Riboflavin. Reduced riboflavin + NADP+ <=> Riboflavin + NADPH + H+ (R05707, EC 1.5.1.41). Catalysed by NAD(P)H-flavin reductase: fre.
- L-Allothreonine <=> Glycine. L-Allothreonine <=> Glycine + Acetaldehyde (R06171, EC 4.1.2.48). Catalysed by threonine aldolase: ltaE.
- (R)-Lipoate <=> Lipoyl-AMP. ATP + (R)-Lipoate <=> Diphosphate + Lipoyl-AMP (R07770, EC 6.3.1.20). Catalysed by lipoate---protein ligase: G5S32_17620.
- Reduced riboflavin <=> Riboflavin. Reduced riboflavin + NAD+ <=> Riboflavin + NADH + H+ (R09750, EC 1.5.1.41). Catalysed by NAD(P)H-flavin reductase: fre.
- gamma-L-Glutamyl-L-2-aminobutyrate <=> Ophthalmate. ATP + gamma-L-Glutamyl-L-2-aminobutyrate + Glycine <=> ADP + Orthophosphate + Ophthalmate (R10994, EC 6.3.2.3). Catalysed by glutathione synthase: gshB.
- (R)-Lipoate <=> Enzyme N6-(lipoyl)lysine. ATP + (R)-Lipoate + [Lipoyl-carrier protein]-L-lysine <=> Protein N6-(lipoyl)lysine + AMP + Diphosphate (R11143, EC 6.3.1.20). Catalysed by lipoate---protein ligase: G5S32_17620.
- Oxamate <=> Oxalate. Oxamate + H2O <=> Oxalate + Ammonia (R11617, EC 3.5.1.126). Catalysed by oxamate amidohydrolase: G5S32_06335.
- H. pylori KDO2-lipid IVA <=> Stearoyl-KDO2-lipid IVA. Octadecanoyl-[acyl-carrier protein] + H. pylori KDO2-lipid IVA <=> Stearoyl-KDO2-lipid IVA + Acyl-carrier protein (R12193, EC 2.3.1.-). Catalysed by Kdo2-lipid IVA lauroyltransferase/acyltransferase: lpxL.
- Acyl-[acyl-carrier protein] <=> Acyl phosphate. Acyl-[acyl-carrier protein] + Orthophosphate <=> Acyl phosphate + Acyl-carrier protein (R12240, EC 2.3.1.274). Catalysed by phosphate acyltransferase: plsX (G5S32_09880).
- (R)-Lipoate <=> Lipoylprotein. ATP + (R)-Lipoate + Glycine cleavage system H <=> Lipoylprotein + AMP + Diphosphate (R12433, EC 6.3.1.20). Catalysed by lipoate---protein ligase: G5S32_17620.
- Dihydrolipoate <=> Dihydrolipoyl-AMP. ATP + Dihydrolipoate <=> Dihydrolipoyl-AMP + Diphosphate (R12434). Catalysed by lipoate---protein ligase: G5S32_17620.
- Acyl-[acyl-carrier protein] + Malonyl-[acyl-carrier protein] <=> 3-Oxoacyl-[acyl-carrier protein] + CO2 + Acyl-carrier protein (R02768, EC 2.3.1.179, 2.3.1.41). Catalysed by 3-oxoacyl-[acyl-carrier-protein] synthase I: G5S32_09340; 3-oxoacyl-[acyl-carrier-protein] synthase II: G5S32_09520, fabF.

Other genes on the map:
- ccoN (G5S32_07130): cytochrome c oxidase cbb3-type subunit I [K00404; EC 7.1.1.9]
- ccoO (G5S32_07135): cytochrome c oxidase cbb3-type subunit II [K00405]
- ccoP (G5S32_07145): cytochrome c oxidase cbb3-type subunit III [K00406]
- petA (G5S32_12035): ubiquinol-cytochrome c reductase iron-sulfur subunit [K00411; EC 7.1.1.8]
- G5S32_12025: cytochrome c1 [K00413]
- cydX (G5S32_04900): cytochrome bd-I ubiquinol oxidase subunit X [K00424; EC 7.1.1.7]
- atpB (G5S32_14825): F-type H+-transporting ATPase subunit a [K02108]
- atpF (G5S32_14815): F-type H+-transporting ATPase subunit b [K02109]
- atpE (G5S32_14820): F-type H+-transporting ATPase subunit c [K02110]
- atpA (G5S32_14805): F-type H+/Na+-transporting ATPase subunit alpha [K02111; EC 7.1.2.2, 7.2.2.1]
- atpD (G5S32_14795): F-type H+/Na+-transporting ATPase subunit beta [K02112; EC 7.1.2.2, 7.2.2.1]
- atpH (G5S32_14810): F-type H+-transporting ATPase subunit delta [K02113]
- atpC (G5S32_14790): F-type H+-transporting ATPase subunit epsilon [K02114]
- atpG (G5S32_14800): F-type H+-transporting ATPase subunit gamma [K02115]
- ctaD (G5S32_18435): cytochrome c oxidase subunit I [K02274; EC 7.1.1.9]
- coxB (G5S32_18430): cytochrome c oxidase subunit II [K02275; EC 7.1.1.9]
- cyoC (G5S32_16885): cytochrome o ubiquinol oxidase subunit III [K02299]
- cyoD (G5S32_16880): cytochrome o ubiquinol oxidase subunit IV [K02300]
- waaF (G5S32_14020): lipopolysaccharide heptosyltransferase II [K02843; EC 2.4.99.24]
- torD (G5S32_08865): TorA specific chaperone [K03533]
- mtgA (G5S32_20040): peptidoglycan glycosyltransferase [K03814; EC 2.4.99.28]
- mrcB (G5S32_02495): penicillin-binding protein 1B [K05365; EC 2.4.99.28, 3.4.16.4]
- mrdA (G5S32_03900): penicillin-binding protein 2 [K05515; EC 3.4.16.4]
- G5S32_03885: D-alanyl-D-alanine carboxypeptidase [K07258; EC 3.4.16.4]
- dacB (G5S32_02640): serine-type D-Ala-D-Ala carboxypeptidase/endopeptidase (penicillin-binding protein 4) [K07259; EC 3.4.16.4, 3.4.21.-]

The pathway described above: Metabolic pathways - Vibrio ziniensis
KEGG pathway vzi01100

Modules complete in this genome:
- Valine/isoleucine biosynthesis, pyruvate => valine / 2-oxobutanoate => isoleucine (M00019)
- Serine biosynthesis, glycerate-3P => serine (M00020)
- Cysteine biosynthesis, serine => cysteine (M00021)
- Shikimate pathway, phosphoenolpyruvate + erythrose-4P => chorismate (M00022)
- Tryptophan biosynthesis, chorismate => tryptophan (M00023)
- Phenylalanine biosynthesis, chorismate => phenylpyruvate => phenylalanine (M00024)
- Tyrosine biosynthesis, chorismate => HPP => tyrosine (M00025)
- Riboflavin biosynthesis, plants and bacteria, GTP => riboflavin/FMN/FAD (M00125)
- Tetrahydrofolate biosynthesis, GTP => THF (M00126)
- Fumarate reductase, prokaryotes (M00150)
- Histidine biosynthesis, PRPP => histidine (M00026)
- Ornithine biosynthesis, glutamate => ornithine (M00028)
- Thiamine biosynthesis, prokaryotes, AIR (+ DXP/tyrosine) => TMP/TPP (M00127)
- De novo purine biosynthesis, PRPP + glutamine => IMP (M00048)
- Adenine ribonucleotide biosynthesis, IMP => ADP,ATP (M00049)
- Guanine ribonucleotide biosynthesis, IMP => GDP,GTP (M00050)
- Cytochrome c oxidase, cbb3-type (M00156)
- Deoxyribonucleotide biosynthesis, ADP/GDP/CDP/UDP => dATP/dGTP/dCTP/dUTP (M00053)
- beta-Oxidation, acyl-CoA synthesis (M00086)
- KDO2-lipid A biosynthesis, Raetz pathway, LpxL-LpxM type (M00060)
- CMP-KDO biosynthesis, ribulose-5P => CMP-KDO (M00063)
- ADP-LDmanHep biosynthesis, sedoheptulose-7P => ADP-LDmanHep (M00064)
- Cytochrome bd ubiquinol oxidase (M00153)
- Histidine degradation, histidine => N-formiminoglutamate => glutamate (M00045)
- Succinate dehydrogenase, prokaryotes (M00149)
- Citrate cycle, first carbon oxidation, oxaloacetate => 2-oxoglutarate (M00010)
- Citrate cycle, second carbon oxidation, 2-oxoglutarate => oxaloacetate (M00011)
- Glyoxylate cycle (M00012)
- Glycolysis, core module involving three-carbon compounds (M00002)
- Gluconeogenesis, oxaloacetate => fructose-6P (M00003)
- Pentose phosphate pathway, oxidative phase, glucose-6P => ribulose-5P (M00006)
- Menaquinone biosynthesis, chorismate (+ polyprenyl-PP) => menaquinol (M00116)
- Ubiquinone biosynthesis, prokaryotes, chorismate (+ polyprenyl-PP) => ubiquinol (M00117)
- Pentose phosphate pathway, non-oxidative phase, fructose-6P => ribose-5P (M00007)
- Entner-Doudoroff pathway, glucose-6P => glyceraldehyde-3P + pyruvate (M00008)
- Proline biosynthesis, glutamate => proline (M00015)
- Lysine biosynthesis, succinyl-DAP pathway, aspartate => lysine (M00016)
- Threonine biosynthesis, aspartate => homoserine => threonine (M00018)
- Coenzyme A biosynthesis, pantothenate => CoA (M00120)
- Heme biosynthesis, plants and bacteria, glutamate => heme (M00121)
- Cobalamin biosynthesis, cobyrinate a,c-diamide => cobalamin (M00122)
- Biotin biosynthesis, pimeloyl-ACP/CoA => biotin (M00123)
- Pyridoxal phosphate biosynthesis, erythrose-4P => pyridoxal-P (M00124)
- Assimilatory sulfate reduction, sulfate => H2S (M00176)
- Cytochrome bc1 complex respiratory unit (M00151)
- Cytochrome c oxidase, prokaryotes (M00155)
- Glycine cleavage system (M00621)
- Galactose degradation, Leloir pathway, galactose => alpha-D-glucose-1P (M00632)
- Cytochrome o ubiquinol oxidase (M00417)
- UDP-Gal biosynthesis, Gal => UDP-Gal (M00554)
- Dissimilatory nitrate reduction, nitrate => ammonia (M00530)
- Isoleucine biosynthesis, threonine => 2-oxobutanoate => isoleucine (M00570)
- F-type ATPase, prokaryotes and chloroplasts (M00157)
- Phosphate acetyltransferase-acetate kinase pathway, acetyl-CoA => acetate (M00579)
- Leucine biosynthesis, 2-oxoisovalerate => 2-oxoisocaproate (M00432)
- Fatty acid biosynthesis, elongation (M00083)
- CAM (Crassulacean acid metabolism), dark (M00168)
- Pyruvate oxidation, pyruvate => acetyl-CoA (M00307)
- beta-Oxidation (M00087)
- Phosphatidylethanolamine (PE) biosynthesis, PA => PS => PE (M00093)
- Nitrogen fixation, nitrogen => ammonia (M00175)
- Arginine biosynthesis, ornithine => arginine (M00844)
- Glycogen degradation, glycogen => glucose-6P (M00855)
- dTDP-L-Rha biosynthesis, Glc-1P => dTDP-L-Rha (M00793)
- Glycogen biosynthesis, glucose-1P => glycogen/starch (M00854)
- Lipoic acid biosynthesis, plants and bacteria, octanoyl-ACP => dihydrolipoyl-E2/H (M00881)
- Proline degradation, proline => glutamate (M00970)
- Guanine ribonucleotide degradation, GMP => Urate (M00959)
- UDP-GlcNAc biosynthesis, prokaryotes, Fru-6P => UDP-GlcNAc (M00909)
- Adenine ribonucleotide degradation, AMP => Urate (M00958)
- UDP-MurNAc biosynthesis, Fru-6P => UDP-MurNAc (M00995)
- PreQ1 biosynthesis, GTP => 7-Aminomethyl-7-deazaguanine (M00988)
- UDP-GlcA/GalA biosynthesis, UDP-Glc => UDP-GlcA => UDP-GalA (M00999)
- UDP-Galf biosynthesis, UDP-Glc => UDP-Galf (M01004)
- Methylcitrate cycle (M00982)
